Phosphatidylethanolamine Biosynthesis PE(20:5(5Z,8Z,11Z,14Z,17Z)/18:4(6Z,9Z,12Z,15Z)) (PW168678)

Organism: Rattus norvegicus
Category: Metabolic
Propagated by homology from PW016489

Summary
Phosphatidylethanolamines (PE) are a class of phospholipids that incorporate a phosphoric acid headgroup into a diacylglycerol backbone. They are the second most abundant phospholipid in eukaryotic cell membranes, and contrary to phosphatidylcholine, it is concentrated with phosphatidylserine in the cell membrane's inner leaflet. In Homo sapiens, there exist two phosphatidylethanolamine biosynthesis pathways. In the visualization, all enzymes that are dark green in colour are membrane-localized. The first pathway synthesizes phosphatidylethanolamine from ethanolamine via the Kennedy pathway. First, the cytosol-localized enzyme choline/ethanolamine kinase catalyzes the conversion of choline into phosphocholine. Second, choline-phosphate cytidylyltransferase, localized to the endoplasmic reticulum membrane, catalyzes the conversion of phosphocholine to CDP-choline. Last, choline/ethanolaminephosphotransferase catalyzes phosphatidylcholine biosynthesis from CDP-choline. It requires either magnesium or manganese ions as cofactors. Phosphatidylethanolamine is also synthesized from phosphatidylserine at the mitochondrial inner membrane by phosphatidylserine decarboxylase. Phosphatidylserine, itself, is synthesized using a base-exchange reaction with phosphatidylcholine. This reaction is catalyzed by phosphatidylserine synthase which is located in the endoplasmic reticulum membrane.

Proteins
Choline/ethanolamine kinase; Choline-phosphate cytidylyltransferase B; PhosphatidylSerine SYnthase; Choline/EthanolaminePhosphoTransferase

Genes in the diagram
Etnk2, Pcyt1b, Ptdss1, Pisd, Selenoi

Metabolites
Adenosine diphosphate; Adenosine triphosphate; Carbon dioxide; CDP-ethanolamine; Choline; Cytidine monophosphate; Cytidine triphosphate; DG(20:5(5Z,8Z,11Z,14Z,17Z)/18:4(6Z,9Z,12Z,15Z)/0:0); Ethanolamine; Hydrogen Ion; L-Serine; O-Phosphoethanolamine; PC(20:5(5Z,8Z,11Z,14Z,17Z)/18:4(6Z,9Z,12Z,15Z)); PE(20:5(5Z,8Z,11Z,14Z,17Z)/18:4(6Z,9Z,12Z,15Z)); Phosphatidylcholine; PS(20:5(5Z,8Z,11Z,14Z,17Z)/18:4(6Z,9Z,12Z,15Z)); Pyrophosphate

Reactions among these elements
1. Ethanolamine + Adenosine triphosphate => O-Phosphoethanolamine + Adenosine diphosphate + Hydrogen Ion; catalysed by Choline/ethanolamine kinase (Chka)
2. CDP-ethanolamine + DG(20:5(5Z,8Z,11Z,14Z,17Z)/18:4(6Z,9Z,12Z,15Z)/0:0) => Cytidine monophosphate + PE(20:5(5Z,8Z,11Z,14Z,17Z)/18:4(6Z,9Z,12Z,15Z)); catalysed by Choline/ethanolaminephosphotransferase
3. PC(20:5(5Z,8Z,11Z,14Z,17Z)/18:4(6Z,9Z,12Z,15Z)) + L-Serine => Choline + PS(20:5(5Z,8Z,11Z,14Z,17Z)/18:4(6Z,9Z,12Z,15Z)); catalysed by Phosphatidylserine synthase
4. PS(20:5(5Z,8Z,11Z,14Z,17Z)/18:4(6Z,9Z,12Z,15Z)) => PE(20:5(5Z,8Z,11Z,14Z,17Z)/18:4(6Z,9Z,12Z,15Z)) + Carbon dioxide; catalysed by Phosphatidylserine decarboxylase